Citric Acid Cycle in Bacteroides pectinophilus ATCC 43243
Subsystem of EMBL GEMs Bacteroides pectinophilus ATCC 43243, a genome-scale metabolic model of Bacteroides pectinophilus ATCC 43243. It holds 6 reactions and 8 genes.
The model file names no subsystems; reactions are grouped by the subsystem or pathway that their identifiers have in BiGG, VMH, KEGG or MetaCyc, so a group may be only a fragment of its pathway.

1. Citrate synthase (CS), EC 2.3.3.3
   Acetyl-CoA + H2O + Oxaloacetate -> Citrate + CoA + H+  (cytosol)
   Genes: WP_008120074.1 or WP_008120970.1

2. Aconitase (ACONT), EC 4.2.1.3
   Citrate <-> Isocitrate  (cytosol)
   Genes: WP_008120871.1 or (WP_008121123.1 and WP_022362276.1)

3. Aconitase (half-reaction B, Isocitrate hydro-lyase) (ACONTb), EC 4.2.1.3
   Cis-Aconitate + H2O <-> Isocitrate  (cytosol)
   Genes: WP_008120871.1

4. Isocitrate dehydrogenase (NADP) (ICDHyr), EC 1.1.1.42
   Isocitrate + NADP+ <-> 2-Oxoglutarate + CO2 + NADPH  (cytosol)
   Genes: WP_008120134.1

5. Aconitase (half-reaction A, Citrate hydro-lyase) (ACONTa), EC 4.2.1.3
   Citrate <-> Cis-Aconitate + H2O  (cytosol)
   Genes: WP_008120871.1

6. Fumarase (FUM), EC 4.2.1.2
   Fumarate + H2O <-> L-Malate  (cytosol)
   Genes: WP_008115904.1 and WP_008115906.1

Genes: WP_008120871.1, WP_008121123.1, WP_022362276.1, WP_008120074.1, WP_008120970.1, WP_008115904.1, WP_008115906.1, WP_008120134.1